A KEGG organism pathway
Organism: Streptomyces sp. 11-1-2 (Prokaryotes > Bacteria > Actinomycetota > Streptomyces)
Genes are placed on KEGG's reference pathway by orthology. The organism may not use every step.
Only part of this genome's gene assignments is listed here.

[Reactions]
- Digalactosyl-diacylglycerol => 1,2-Diacyl-3-beta-D-galactosyl-sn-glycerol. Digalactosyl-diacylglycerol + H2O <=> 1,2-Diacyl-3-beta-D-galactosyl-sn-glycerol + D-Galactose (R04470, EC 3.2.1.22). Catalysed by alpha-galactosidase: CGL27_43610.
- Glycerone => Glycerone phosphate. Phosphoenolpyruvate + Glycerone <=> Pyruvate + Glycerone phosphate (R01012, EC 2.7.1.121). Catalysed by phosphoenolpyruvate---glycerone phosphotransferase subunit DhaL: CGL27_03560, dhaL (CGL27_43845).
- D-Glycerate => 2-Phospho-D-glycerate. D-Glycerate + ATP <=> 2-Phospho-D-glycerate + ADP (R08572, EC 2.7.1.165). Catalysed by glycerate 2-kinase: CGL27_08230.
- Glycerol <=> D-Glyceraldehyde. Glycerol + NADP+ <=> D-Glyceraldehyde + NADPH + H+ (R01041, EC 1.1.1.2). Catalysed by alcohol dehydrogenase (NADP+): CGL27_19505.

Name of this pathway: Glycerolipid metabolism - Streptomyces sp. 11-1-2
KEGG pathway strq00561
Class: Metabolism > Lipid metabolism
